One subsystem of blankName (saracardoso/Metabolic_Models), a genome-scale metabolic model of Homo sapiens: 17 reactions and 27 genes.

- ATP + glyceraldehyde → ADP + GAP + H+ in the cytosol. MAR00454 (EC 2.7.1.28), no gene assigned. PMID 12125098. Closed in the default model.
- D-glucitol + NAD+ ⇌ fructose + H+ + NADH in the cytosol. MAR04315 (EC 1.1.1.14), encoded by SORD.
- ATP + fructose → ADP + fructose-6-phosphate + H+ in the cytosol. MAR04319 (EC 2.7.1.1), encoded by HKDC1 or HK1 or HK2 or HK3. PMID 16906315, 7061426, 7150652, 8717435. Closed in the default model.
- ATP + fructose-6-phosphate → ADP + fructose-2,6-bisphosphate + H+ in the cytosol. MAR04297 (EC 2.7.1.105), encoded by PFKFB4 or PFKFB2 or PFKFB1 or PFKFB3. PMID 7506254, 7688733. Closed in the default model.
- fructose-2,6-bisphosphate + H2O → fructose-6-phosphate + Pi in the cytosol. MAR04706 (EC 3.1.3.46, 3.1.3.11), encoded by TIGAR or DLX4 or PFKFB4 or PFKFB2 or PFKFB1 or PFKFB3. PMID 11245921, 12379646, 15170386, 15581487, 16316985, 2837207. Closed in the default model.
- fructose-6-phosphate ⇌ mannose-6-phosphate in the cytosol. MAR04383 (EC 5.3.1.8), encoded by MPI. PMID 10571009, 12231825, 15033941, 2085314, 7702210, 8381960.
- mannose-6-phosphate → mannose-1-phosphate in the cytosol. MAR04385 (EC 5.4.2.8), encoded by POLR3H or PMM1 or PMM2. PMID 10593562, 12889654, 15361947.
- GDP + H+ + mannose-1-phosphate → GDP-mannose + Pi in the cytosol. MAR04386 (EC 2.7.7.22, 2.7.7.13), encoded by GMPPA or RNF123 or GMPPB or AMIGO3. PMID 13876695.
- GDP-mannose → GDP-4-dehydro-6-deoxy-D-mannose + H2O in the cytosol. MAR04399 (EC 4.2.1.47), encoded by GMDS. PMID 9893952.
- GDP-4-dehydro-6-deoxy-D-mannose + H+ + NADH → GDP-L-fucose + NAD+ in the cytosol. MAR04400 (EC 1.1.1.271), encoded by GFUS. PMID 10410995, 2428310, 9603974.
- GDP-L-fucose + PPi ⇌ GTP + H+ + L-fucose-1-phosphate in the cytosol. MAR04401 (EC 2.7.7.30), encoded by TNNI3K or FPGT or FPGT-TNNI3K. PMID 5646162, 6251080.
- 6-deoxy-L-galactose + ATP ⇌ ADP + H+ + L-fucose-1-phosphate in the cytosol. MAR04402 (EC 2.7.1.52), encoded by FCSK. PMID 12056818, 12413479.
- GDP-4-dehydro-6-deoxy-D-mannose + H+ + NADPH → GDP-L-fucose + NADP+ in the cytosol. MAR08768 (EC 1.1.1.271), encoded by GFUS.
- GTP + H+ + mannose-1-phosphate → GDP-mannose + PPi in the cytosol. MAR04387 (EC 2.7.7.13), encoded by GMPPA or GMPPB or AMIGO3. PMID 10025667, 8549746, 9451026. Closed in the default model.
- D-glucitol + NADP+ → glucose + H+ + NADPH in the cytosol. MAR04316 (EC 1.1.1.21), encoded by AKR1B1 or AKR1B10. Closed in the default model.
- D-glucitol + NAD+ ⇌ glucose + H+ + NADH in the cytosol. Aldehyde Reductase (EC 1.1.1.21), no gene assigned. PMID 9537432.
- ATP + mannose → ADP + H+ + mannose-6-phosphate in the cytosol. MAR04490 (EC 2.7.1.1), encoded by HKDC1 or HK1 or HK2 or HK3. PMID 16906315, 7061426, 7150652, 8717435. Closed in the default model.

Genes: PFKFB4, PFKFB2, PFKFB1, PFKFB3, SORD, AKR1B1, AKR1B10, HKDC1, HK1, HK2, HK3, MPI, POLR3H, PMM1, PMM2, GMPPA, RNF123, GMPPB, AMIGO3, GMDS, GFUS, TNNI3K, FPGT, FPGT-TNNI3K, FCSK, TIGAR, DLX4

Subsystem: Fructose and mannose metabolism